A KEGG organism pathway
Organism: Pedobacter sp. PACM 27299 (Prokaryotes > Bacteria > Bacteroidota > Pedobacter)
Genes are placed on KEGG's reference pathway by orthology. The organism may not use every step.

## Interactions and regulation (reference wiring, genes placed by orthology)
Key: -> activation, -| inhibition, => induced expression, =| repressed expression, --- binding, -+- dissociation, ..> indirect effect, -/- lost interaction, ... state change.
AQ505_01060 [nagZ] -| AQ505_10705 [blaI] group (AQ505_10705 [blaI], AQ505_07110 [blaI], AQ505_25010 [blaI], AQ505_17735 [blaI], AQ505_18025 [blaI], AQ505_09550 [blaI], AQ505_22120 [blaI], AQ505_18075 [blaI]) (indirect effect)
AQ505_10705 [blaI] group =| AQ505_13085 [penP]
AQ505_18765 [acrR] =| AQ505_14625 [acrA] group (AQ505_14625 [acrA], AQ505_14865 [acrA], AQ505_02825 [acrA], AQ505_07690 [acrA], AQ505_21755 [acrA], AQ505_21775 [acrA], AQ505_13115 [acrA], AQ505_01350 [acrA], AQ505_02965 [acrA], AQ505_17910 [acrA], AQ505_23020 [acrA], AQ505_13775 [acrA]); AQ505_02820 [acrB]; AQ505_07680 [oprM] group (AQ505_07680 [oprM], AQ505_21765 [oprM], AQ505_13785 [oprM], AQ505_14615 [oprM], AQ505_14875 [oprM])
AQ505_13085 [penP] -| beta-Lactam antibiotics
beta-Lactam antibiotics -| AQ505_09770 [mrcA]/AQ505_24380 [mrcA]; AQ505_17300 [mrdA]; AQ505_04660 [ftsI]; the complex of AQ505_02820 [acrB] + AQ505_14625 [acrA] group + AQ505_23360 [tolC] group (AQ505_23360 [tolC], AQ505_07815 [tolC], AQ505_23030 [tolC], AQ505_01340 [tolC], AQ505_02815 [tolC], AQ505_02970 [tolC], AQ505_21780 [tolC], AQ505_13525 [tolC], AQ505_17920 [tolC], AQ505_07680 [oprM], AQ505_21765 [oprM], AQ505_13785 [oprM], AQ505_14615 [oprM], AQ505_14875 [oprM])
beta-Lactam antibiotics -> AQ505_09545 [blaR1] group (AQ505_09545 [blaR1], AQ505_18070 [blaR1], AQ505_22125 [blaR1], AQ505_07115 [blaR1], AQ505_25015 [blaR1], AQ505_18030 [blaR1])
AQ505_09545 [blaR1] group -| AQ505_10705 [blaI] group

## Genes
AQ505_01060: glycoside hydrolase family 3 [K01207; EC 3.2.1.52]
AQ505_09545: hypothetical protein [K02172]
AQ505_18070: hypothetical protein [K02172]
AQ505_22125: hypothetical protein [K02172]
AQ505_07115: hypothetical protein [K02172]
AQ505_25015: hypothetical protein [K02172]
AQ505_18030: hypothetical protein [K02172]
AQ505_10705: CopY family transcriptional repressor [K02171]
AQ505_07110: CopY family transcriptional repressor [K02171]
AQ505_25010: transcriptional regulator [K02171]
AQ505_17735: transcriptional regulator [K02171]
AQ505_18025: transcriptional regulator [K02171]
AQ505_09550: hypothetical protein [K02171]
AQ505_22120: transcriptional regulator [K02171]
AQ505_18075: transcriptional regulator [K02171]
AQ505_13085: class A beta-lactamase [K17836; EC 3.5.2.6]
AQ505_18765: TetR family transcriptional regulator [K18136]
AQ505_14625: RND transporter [K03585]
AQ505_14865: hypothetical protein [K03585]
AQ505_02825: cation transporter [K03585]
AQ505_07690: RND transporter [K03585]
AQ505_21755: hemolysin D [K03585]
AQ505_21775: acriflavin resistance protein [K03585]
AQ505_13115: secretion protein HylD [K03585]
AQ505_01350: RND transporter [K03585]
AQ505_02965: RND transporter [K03585]
AQ505_17910: RND transporter [K03585]
AQ505_23020: hypothetical protein [K03585]
AQ505_13775: hemolysin D [K03585]
AQ505_02820: acriflavin resistance protein [K18138]
AQ505_07680: RND transporter [K18139]
AQ505_21765: hypothetical protein [K18139]
AQ505_13785: RND transporter [K18139]
AQ505_14615: RND transporter [K18139]
AQ505_14875: hypothetical protein [K18139]
AQ505_23360: transporter [K12340]
AQ505_07815: transporter [K12340]
AQ505_23030: hypothetical protein [K12340]
AQ505_01340: transporter [K12340]
AQ505_02815: transporter [K12340]
AQ505_02970: transporter [K12340]
AQ505_21780: hypothetical protein [K12340]
AQ505_13525: transporter [K12340]
AQ505_17920: transporter [K12340]
AQ505_09770: transglycosylase [K05366; EC 2.4.99.28, 3.4.16.4]
AQ505_24380: peptidase [K05366; EC 2.4.99.28, 3.4.16.4]
AQ505_17300: penicillin-binding protein [K05515; EC 3.4.16.4]
AQ505_04660: cell division protein [K03587; EC 3.4.16.4]

This pathway is beta-Lactam resistance - Pedobacter sp. PACM 27299.
KEGG pathway pep01501
Class: Human Diseases > Drug resistance: antimicrobial

## Modules complete in this genome
beta-Lactam resistance, Bla system (M00627)
